A KEGG organism pathway
Organism: Escherichia coli B C3029 (Prokaryotes > Bacteria > Enterobacteria > Escherichia)
Derived from the reference map by orthology, which does not show that the pathway is active here.

Reaction sequence 1:
1. L-Valine <=> 3-Methyl-2-oxobutanoic acid. L-Valine + 2-Oxoglutarate <=> 3-Methyl-2-oxobutanoic acid + L-Glutamate (R01214, EC 2.6.1.42). Catalysed by branched-chain amino acid aminotransferase: C3029_00350.
2. 3-Methyl-2-oxobutanoic acid => 2-Dehydropantoate. 5,10-Methylenetetrahydrofolate + 3-Methyl-2-oxobutanoic acid + H2O <=> Tetrahydrofolate + 2-Dehydropantoate (R01226, EC 2.1.2.11). Catalysed by 3-methyl-2-oxobutanoate hydroxymethyltransferase: panB (C3029_04420).
3. 2-Dehydropantoate <=> (R)-Pantoate. (R)-Pantoate + NADP+ <=> 2-Dehydropantoate + NADPH + H+ (R02472, EC 1.1.1.169). Catalysed by 2-dehydropantoate 2-reductase: C3029_05705.
4. New starting compound: L-Aspartate => beta-Alanine. L-Aspartate <=> beta-Alanine + CO2 (R00489, EC 4.1.1.11). Catalysed by aspartate 1-decarboxylase: C3029_04405.
5. (R)-Pantoate + beta-Alanine => Pantothenate. ATP + (R)-Pantoate + beta-Alanine <=> AMP + Diphosphate + Pantothenate (R02473, EC 6.3.2.1). Catalysed by pantoate--beta-alanine ligase: panC (C3029_04415).

Reaction sequence 2:
1. Pantothenate => D-4'-Phosphopantothenate. ATP + Pantothenate <=> ADP + D-4'-Phosphopantothenate (R03018, EC 2.7.1.33). Catalysed by type I pantothenate kinase: C3029_01500.
2. D-4'-Phosphopantothenate => (R)-4'-Phosphopantothenoyl-L-cysteine. CTP + D-4'-Phosphopantothenate + L-Cysteine <=> CMP + Diphosphate + (R)-4'-Phosphopantothenoyl-L-cysteine (R04231, EC 6.3.2.5). Catalysed by phosphopantothenoylcysteine decarboxylase / phosphopantothenate---cysteine ligase: C3029_22325.
3. (R)-4'-Phosphopantothenoyl-L-cysteine => Pantetheine 4'-phosphate. (R)-4'-Phosphopantothenoyl-L-cysteine <=> Pantetheine 4'-phosphate + CO2 (R03269, EC 4.1.1.36). Catalysed by phosphopantothenoylcysteine decarboxylase / phosphopantothenate---cysteine ligase: C3029_22325.
4. Pantetheine 4'-phosphate <=> Dephospho-CoA. ATP + Pantetheine 4'-phosphate <=> Diphosphate + Dephospho-CoA (R03035, EC 2.7.7.3). Catalysed by pantetheine-phosphate adenylyltransferase: coaD (C3029_22300).
5. Dephospho-CoA => CoA. ATP + Dephospho-CoA <=> ADP + CoA (R00130, EC 2.7.1.24). Catalysed by dephospho-CoA kinase: coaE (C3029_04265).

Further reactions:
* Pantetheine 4'-phosphate <=> Dephospho-CoA. Dephospho-CoA + H2O <=> Pantetheine 4'-phosphate + AMP (R03036, EC 3.6.1.9). Catalysed by nucleoside triphosphate diphosphatase: mazG (C3029_17840).
* CoA + Apo-[acyl-carrier protein] => Acyl-carrier protein + Adenosine 3',5'-bisphosphate. CoA + Apo-[acyl-carrier protein] <=> Adenosine 3',5'-bisphosphate + Acyl-carrier protein (R01625, EC 2.7.8.7, 2.7.8.-). Catalysed by holo-[acyl-carrier protein] synthase: acpS (C3029_16925); enterobactin synthetase component D / holo-[acyl-carrier protein] synthase: C3029_06525; 4'-phosphopantetheinyl transferase: C3029_21395.
* Acyl-carrier protein => Pantetheine 4'-phosphate + Apo-[acyl-carrier protein]. Acyl-carrier protein + H2O <=> Pantetheine 4'-phosphate + Apo-[acyl-carrier protein] (R01623, EC 3.1.4.14). Catalysed by acyl carrier protein phosphodiesterase: C3029_05595.
* Pyruvate => (S)-2-Acetolactate. (S)-2-Acetolactate + CO2 <=> 2 Pyruvate (R00226, EC 2.2.1.6). Catalysed by acetolactate synthase I/II/III large subunit: C3029_00340, C3029_04135, C3029_22595; acetolactate synthase I/III small subunit: ilvH (C3029_04140), C3029_22590; acetolactate synthase II small subunit: ilvM (C3029_00345).
* (S)-2-Acetolactate => (R)-2,3-Dihydroxy-3-methylbutanoate. (R)-2,3-Dihydroxy-3-methylbutanoate + NADP+ <=> (S)-2-Acetolactate + NADPH + H+ (R04439, EC 1.1.1.86). Catalysed by ketol-acid reductoisomerase: C3029_00370.
* (R)-2,3-Dihydroxy-3-methylbutanoate => 3-Methyl-2-oxobutanoic acid. (R)-2,3-Dihydroxy-3-methylbutanoate <=> 3-Methyl-2-oxobutanoic acid + H2O (R04441, EC 4.2.1.9). Catalysed by dihydroxy-acid dehydratase: C3029_00355.
* 5,6-Dihydrouracil <=> Uracil. 5,6-Dihydrouracil + NAD+ <=> Uracil + NADH + H+ (R00977, EC 1.3.1.1). Catalysed by dihydropyrimidine dehydrogenase (NAD+) subunit PreT: C3029_14905; dihydropyrimidine dehydrogenase (NAD+) subunit PreA: C3029_14910.
* 5,6-Dihydrouracil => 3-Ureidopropionate. 5,6-Dihydrouracil + H2O <=> 3-Ureidopropionate (R02269, EC 3.5.2.2). Catalysed by dihydropyrimidinase: C3029_18295.
* Pantetheine => Pantetheine 4'-phosphate. ATP + Pantetheine <=> ADP + Pantetheine 4'-phosphate (R02971, EC 2.7.1.33). Catalysed by type I pantothenate kinase: C3029_01500.
* N-((R)-Pantothenoyl)-L-cysteine => (R)-4'-Phosphopantothenoyl-L-cysteine. ATP + N-((R)-Pantothenoyl)-L-cysteine <=> ADP + (R)-4'-Phosphopantothenoyl-L-cysteine (R04391, EC 2.7.1.33). Catalysed by type I pantothenate kinase: C3029_01500.

Compounds on the reference map, across all species:
CoA; Pyruvate; L-Aspartate; Adenosine 3',5'-bisphosphate; L-Cysteine; beta-Alanine; Uracil; 3-Methyl-2-oxobutanoic acid; L-Valine; Acyl-carrier protein; 5,6-Dihydrouracil; (R)-Pantoate; Spermine; Pantetheine; Pantothenate; Dephospho-CoA; 2-Dehydropantoate; (R)-4-Dehydropantoate; (R)-3,3-Dimethylmalate; Pantetheine 4'-phosphate; 3-Ureidopropionate; D-4'-Phosphopantothenate; Apo-[acyl-carrier protein]; N-((R)-Pantothenoyl)-L-cysteine; (R)-2,3-Dihydroxy-3-methylbutanoate; (R)-4'-Phosphopantothenoyl-L-cysteine; 3-Aminopropanal; Pantothenol; (S)-2-Acetolactate; (R)-4-Phosphopantoate

The pathway described above: Pantothenate and CoA biosynthesis - Escherichia coli B C3029
KEGG pathway ecob00770
Class: Metabolism > Metabolism of cofactors and vitamins

Modules complete in this genome:
* Valine/isoleucine biosynthesis, pyruvate => valine / 2-oxobutanoate => isoleucine (M00019)
* Pantothenate biosynthesis, valine/L-aspartate => pantothenate (M00119)
* Coenzyme A biosynthesis, pantothenate => CoA (M00120)

Related pathways:
* Glycolysis / Gluconeogenesis; Pyrimidine metabolism; Alanine, aspartate and glutamate metabolism; Cysteine and methionine metabolism; Arginine and proline metabolism; beta-Alanine metabolism; Propanoate metabolism
